One subsystem of CP050291 (sDiegoMart/coralme), a genome-scale metabolic model of an organism or community that the file does not name: 3 reactions and 5 genes.
The model file names no subsystems; reactions are grouped by the subsystem or pathway that their identifiers have in BiGG, VMH, KEGG or MetaCyc, so a group may be only a fragment of its pathway.

- 2 Fe2+ + IscU scaffold protein + 2 IscS with bound sulfur + 2 Ferredoxin oxided form 2Fe 2S → 4 H+ + IscU with bound [2Fe-2S] cluster + 2 IscS sulfur acceptor protein + 2 Ferredoxin oxided form 2Fe 2S in the cytosol. ISC 2Fe 2S Synthesis (EC 2.8.1.7), encoded by G_PA14_14800 and G_PA14_14750 and (G_PA14_14730 or G_PA14_37830) and G_PA14_14740.
- 2 Fe2+ + IscU with bound [2Fe-2S] cluster + 2 IscS with bound sulfur + 2 Ferredoxin oxided form 2Fe 2S → 4 H+ + 2 IscS sulfur acceptor protein + IscU with two bound [2Fe-2S] clusters + 2 Ferredoxin oxided form 2Fe 2S in the cytosol. ISC 2Fe 2S Synthesis II (EC 2.8.1.7), encoded by G_PA14_14800 and G_PA14_14750 and (G_PA14_14730 or G_PA14_37830) and G_PA14_14740.
- 4 H+ + IscU with two bound [2Fe-2S] clusters + 2 Ferredoxin oxided form 2Fe 2S → IscU with bound [4Fe-4S] cluster + 2 Ferredoxin oxided form 2Fe 2S in the cytosol. ISC 4Fe 4S Reduction, encoded by G_PA14_14800 and G_PA14_14740.

Subsystem: Cofactor and Prosthetic Group Biosynthesis, FeS clusters metabolism